ME_matrix_GlcAer_WT (opencobra/cobratoolbox): Reactions with no subsystem (part 203 of 494)
Organism: an organism or community that the file does not name
61636 reactions.

- 6832 EF-G.GTP + 434 EF-Tu.GTP.ala1-tRNA + 84 EF-Tu.GTP.ala2-tRNA + 546 EF-Tu.GTP.arg1-tRNA + 28 EF-Tu.GTP.argX-tRNA + 182 EF-Tu.GTP.asn1-tRNA + 378 EF-Tu.GTP.asp1-tRNA + 84 EF-Tu.GTP.cysT-tRNA + 238 EF-Tu.GTP.gln1-tRNA + 70 EF-Tu.GTP.gln2-tRNA + 672 EF-Tu.GTP.glu1-tRNA + 266 EF-Tu.GTP.gly1-tRNA + 56 EF-Tu.GTP.glyT-tRNA + 112 EF-Tu.GTP.glyU-tRNA + 182 EF-Tu.GTP.hisR-tRNA + 448 EF-Tu.GTP.ile1-tRNA + 14 EF-Tu.GTP.ile2-tRNA + 378 EF-Tu.GTP.leu1-tRNA + 56 EF-Tu.GTP.leu2-tRNA + 112 EF-Tu.GTP.leuU-tRNA + 42 EF-Tu.GTP.leuZ-tRNA + 294 EF-Tu.GTP.lys1-tRNA + 168 EF-Tu.GTP.met1-tRNA + 224 EF-Tu.GTP.phe1-tRNA + 98 EF-Tu.GTP.pro1-tRNA + 28 EF-Tu.GTP.pro2-tRNA + 14 EF-Tu.GTP.proL-tRNA + 28 EF-Tu.GTP.proM-tRNA + 70 EF-Tu.GTP.ser1-tRNA + 42 EF-Tu.GTP.ser2-tRNA + 84 EF-Tu.GTP.ser3-tRNA + 42 EF-Tu.GTP.serT-tRNA + 84 EF-Tu.GTP.serV-tRNA + 238 EF-Tu.GTP.thr1-tRNA + 28 EF-Tu.GTP.thr2-tRNA + 126 EF-Tu.GTP.thr3-tRNA + 28 EF-Tu.GTP.thrU-tRNA + 14 EF-Tu.GTP.trpT-tRNA + 210 EF-Tu.GTP.tyr1-tRNA + 378 EF-Tu.GTP.val1-tRNA + 98 EF-Tu.GTP.val2-tRNA + 154 EF-Tu.GTP.val3-tRNA + 34160 mg2 + rib_ini_b3247_14 -> rib_70_elo1_b3247_14_cplx. tl_elo_b3247_14_rib1, no gene assigned.
- 6818 H2O + rib_70_elo1_b3247_14_cplx -> 6818 EF-G.GDP + 6818 EF-Tu.GDP + 434 ala1_tRNA + 84 ala2_tRNA + 546 arg1_tRNA + 28 argX_tRNA + 182 asn1_tRNA + 378 asp1_tRNA + 84 cysT_tRNA + 14 fmet_tRNA + 238 gln1_tRNA + 70 gln2_tRNA + 672 glu1_tRNA + 266 gly1_tRNA + 56 glyT_tRNA + 112 glyU_tRNA + 13636 H+ + 182 hisR_tRNA + 448 ile1_tRNA + 14 ile2_tRNA + 378 leu1_tRNA + 56 leu2_tRNA + 112 leuU_tRNA + 42 leuZ_tRNA + 294 lys1_tRNA + 154 met1_tRNA + 34160 mg2 + 224 phe1_tRNA + 13636 Phosphate + 98 pro1_tRNA + 28 pro2_tRNA + 14 proL_tRNA + 28 proM_tRNA + rib_70_elo2_b3247_14_cplx + 70 ser1_tRNA + 42 ser2_tRNA + 84 ser3_tRNA + 42 serT_tRNA + 84 serV_tRNA + 238 thr1_tRNA + 28 thr2_tRNA + 126 thr3_tRNA + 28 thrU_tRNA + 14 trpT_tRNA + 210 tyr1_tRNA + 378 val1_tRNA + 98 val2_tRNA + 154 val3_tRNA. tl_elo_b3247_14_rib2, no gene assigned.
- 488 EF-G.GTP + 31 EF-Tu.GTP.ala1-tRNA + 6 EF-Tu.GTP.ala2-tRNA + 39 EF-Tu.GTP.arg1-tRNA + 2 EF-Tu.GTP.argX-tRNA + 13 EF-Tu.GTP.asn1-tRNA + 27 EF-Tu.GTP.asp1-tRNA + 6 EF-Tu.GTP.cysT-tRNA + 17 EF-Tu.GTP.gln1-tRNA + 5 EF-Tu.GTP.gln2-tRNA + 48 EF-Tu.GTP.glu1-tRNA + 19 EF-Tu.GTP.gly1-tRNA + 4 EF-Tu.GTP.glyT-tRNA + 8 EF-Tu.GTP.glyU-tRNA + 13 EF-Tu.GTP.hisR-tRNA + 32 EF-Tu.GTP.ile1-tRNA + EF-Tu.GTP.ile2-tRNA + 27 EF-Tu.GTP.leu1-tRNA + 4 EF-Tu.GTP.leu2-tRNA + 8 EF-Tu.GTP.leuU-tRNA + 3 EF-Tu.GTP.leuZ-tRNA + 21 EF-Tu.GTP.lys1-tRNA + 12 EF-Tu.GTP.met1-tRNA + 16 EF-Tu.GTP.phe1-tRNA + 7 EF-Tu.GTP.pro1-tRNA + 2 EF-Tu.GTP.pro2-tRNA + EF-Tu.GTP.proL-tRNA + 2 EF-Tu.GTP.proM-tRNA + 5 EF-Tu.GTP.ser1-tRNA + 3 EF-Tu.GTP.ser2-tRNA + 6 EF-Tu.GTP.ser3-tRNA + 3 EF-Tu.GTP.serT-tRNA + 6 EF-Tu.GTP.serV-tRNA + 17 EF-Tu.GTP.thr1-tRNA + 2 EF-Tu.GTP.thr2-tRNA + 9 EF-Tu.GTP.thr3-tRNA + 2 EF-Tu.GTP.thrU-tRNA + EF-Tu.GTP.trpT-tRNA + 15 EF-Tu.GTP.tyr1-tRNA + 27 EF-Tu.GTP.val1-tRNA + 7 EF-Tu.GTP.val2-tRNA + 11 EF-Tu.GTP.val3-tRNA + 2440 mg2 + rib_ini_b3247_1 -> rib_70_elo1_b3247_1_cplx. tl_elo_b3247_1_rib1, no gene assigned.
- 487 H2O + rib_70_elo1_b3247_1_cplx -> 487 EF-G.GDP + 487 EF-Tu.GDP + 31 ala1_tRNA + 6 ala2_tRNA + 39 arg1_tRNA + 2 argX_tRNA + 13 asn1_tRNA + 27 asp1_tRNA + 6 cysT_tRNA + fmet_tRNA + 17 gln1_tRNA + 5 gln2_tRNA + 48 glu1_tRNA + 19 gly1_tRNA + 4 glyT_tRNA + 8 glyU_tRNA + 974 H+ + 13 hisR_tRNA + 32 ile1_tRNA + ile2_tRNA + 27 leu1_tRNA + 4 leu2_tRNA + 8 leuU_tRNA + 3 leuZ_tRNA + 21 lys1_tRNA + 11 met1_tRNA + 2440 mg2 + 16 phe1_tRNA + 974 Phosphate + 7 pro1_tRNA + 2 pro2_tRNA + proL_tRNA + 2 proM_tRNA + rib_70_elo2_b3247_1_cplx + 5 ser1_tRNA + 3 ser2_tRNA + 6 ser3_tRNA + 3 serT_tRNA + 6 serV_tRNA + 17 thr1_tRNA + 2 thr2_tRNA + 9 thr3_tRNA + 2 thrU_tRNA + trpT_tRNA + 15 tyr1_tRNA + 27 val1_tRNA + 7 val2_tRNA + 11 val3_tRNA. tl_elo_b3247_1_rib2, no gene assigned.
- 13664 EF-G.GTP + 868 EF-Tu.GTP.ala1-tRNA + 168 EF-Tu.GTP.ala2-tRNA + 1092 EF-Tu.GTP.arg1-tRNA + 56 EF-Tu.GTP.argX-tRNA + 364 EF-Tu.GTP.asn1-tRNA + 756 EF-Tu.GTP.asp1-tRNA + 168 EF-Tu.GTP.cysT-tRNA + 476 EF-Tu.GTP.gln1-tRNA + 140 EF-Tu.GTP.gln2-tRNA + 1344 EF-Tu.GTP.glu1-tRNA + 532 EF-Tu.GTP.gly1-tRNA + 112 EF-Tu.GTP.glyT-tRNA + 224 EF-Tu.GTP.glyU-tRNA + 364 EF-Tu.GTP.hisR-tRNA + 896 EF-Tu.GTP.ile1-tRNA + 28 EF-Tu.GTP.ile2-tRNA + 756 EF-Tu.GTP.leu1-tRNA + 112 EF-Tu.GTP.leu2-tRNA + 224 EF-Tu.GTP.leuU-tRNA + 84 EF-Tu.GTP.leuZ-tRNA + 588 EF-Tu.GTP.lys1-tRNA + 336 EF-Tu.GTP.met1-tRNA + 448 EF-Tu.GTP.phe1-tRNA + 196 EF-Tu.GTP.pro1-tRNA + 56 EF-Tu.GTP.pro2-tRNA + 28 EF-Tu.GTP.proL-tRNA + 56 EF-Tu.GTP.proM-tRNA + 140 EF-Tu.GTP.ser1-tRNA + 84 EF-Tu.GTP.ser2-tRNA + 168 EF-Tu.GTP.ser3-tRNA + 84 EF-Tu.GTP.serT-tRNA + 168 EF-Tu.GTP.serV-tRNA + 476 EF-Tu.GTP.thr1-tRNA + 56 EF-Tu.GTP.thr2-tRNA + 252 EF-Tu.GTP.thr3-tRNA + 56 EF-Tu.GTP.thrU-tRNA + 28 EF-Tu.GTP.trpT-tRNA + 420 EF-Tu.GTP.tyr1-tRNA + 756 EF-Tu.GTP.val1-tRNA + 196 EF-Tu.GTP.val2-tRNA + 308 EF-Tu.GTP.val3-tRNA + 68320 mg2 + rib_ini_b3247_28 -> rib_70_elo1_b3247_28_cplx. tl_elo_b3247_28_rib1, no gene assigned.
- 13636 H2O + rib_70_elo1_b3247_28_cplx -> 13636 EF-G.GDP + 13636 EF-Tu.GDP + 868 ala1_tRNA + 168 ala2_tRNA + 1092 arg1_tRNA + 56 argX_tRNA + 364 asn1_tRNA + 756 asp1_tRNA + 168 cysT_tRNA + 28 fmet_tRNA + 476 gln1_tRNA + 140 gln2_tRNA + 1344 glu1_tRNA + 532 gly1_tRNA + 112 glyT_tRNA + 224 glyU_tRNA + 27272 H+ + 364 hisR_tRNA + 896 ile1_tRNA + 28 ile2_tRNA + 756 leu1_tRNA + 112 leu2_tRNA + 224 leuU_tRNA + 84 leuZ_tRNA + 588 lys1_tRNA + 308 met1_tRNA + 68320 mg2 + 448 phe1_tRNA + 27272 Phosphate + 196 pro1_tRNA + 56 pro2_tRNA + 28 proL_tRNA + 56 proM_tRNA + rib_70_elo2_b3247_28_cplx + 140 ser1_tRNA + 84 ser2_tRNA + 168 ser3_tRNA + 84 serT_tRNA + 168 serV_tRNA + 476 thr1_tRNA + 56 thr2_tRNA + 252 thr3_tRNA + 56 thrU_tRNA + 28 trpT_tRNA + 420 tyr1_tRNA + 756 val1_tRNA + 196 val2_tRNA + 308 val3_tRNA. tl_elo_b3247_28_rib2, no gene assigned.
- 2156 EF-G.GTP + 198 EF-Tu.GTP.ala1-tRNA + 33 EF-Tu.GTP.ala2-tRNA + 99 EF-Tu.GTP.arg1-tRNA + 11 EF-Tu.GTP.argU-tRNA + 22 EF-Tu.GTP.argW-tRNA + 11 EF-Tu.GTP.argX-tRNA + 44 EF-Tu.GTP.asn1-tRNA + 132 EF-Tu.GTP.asp1-tRNA + 22 EF-Tu.GTP.cysT-tRNA + 121 EF-Tu.GTP.gln1-tRNA + 22 EF-Tu.GTP.gln2-tRNA + 154 EF-Tu.GTP.glu1-tRNA + 154 EF-Tu.GTP.gly1-tRNA + 11 EF-Tu.GTP.glyT-tRNA + 11 EF-Tu.GTP.glyU-tRNA + 55 EF-Tu.GTP.hisR-tRNA + 77 EF-Tu.GTP.ile1-tRNA + 11 EF-Tu.GTP.ile2-tRNA + 99 EF-Tu.GTP.leu1-tRNA + 22 EF-Tu.GTP.leu2-tRNA + 44 EF-Tu.GTP.leuU-tRNA + 88 EF-Tu.GTP.leuZ-tRNA + 88 EF-Tu.GTP.lys1-tRNA + 22 EF-Tu.GTP.met1-tRNA + 44 EF-Tu.GTP.phe1-tRNA + 66 EF-Tu.GTP.pro1-tRNA + 11 EF-Tu.GTP.ser1-tRNA + 22 EF-Tu.GTP.ser2-tRNA + 11 EF-Tu.GTP.ser3-tRNA + 55 EF-Tu.GTP.serV-tRNA + 33 EF-Tu.GTP.thr1-tRNA + 33 EF-Tu.GTP.thr2-tRNA + 44 EF-Tu.GTP.thr3-tRNA + 22 EF-Tu.GTP.thrU-tRNA + 66 EF-Tu.GTP.tyr1-tRNA + 99 EF-Tu.GTP.val1-tRNA + 55 EF-Tu.GTP.val2-tRNA + 44 EF-Tu.GTP.val3-tRNA + 10780 mg2 + rib_ini_b3248_11 -> rib_70_elo1_b3248_11_cplx. tl_elo_b3248_11_rib1, no gene assigned.
- 2145 H2O + rib_70_elo1_b3248_11_cplx -> 2145 EF-G.GDP + 2145 EF-Tu.GDP + 198 ala1_tRNA + 33 ala2_tRNA + 99 arg1_tRNA + 11 argU_tRNA + 22 argW_tRNA + 11 argX_tRNA + 44 asn1_tRNA + 132 asp1_tRNA + 22 cysT_tRNA + 11 fmet_tRNA + 121 gln1_tRNA + 22 gln2_tRNA + 154 glu1_tRNA + 143 gly1_tRNA + 11 glyT_tRNA + 11 glyU_tRNA + 4290 H+ + 55 hisR_tRNA + 77 ile1_tRNA + 11 ile2_tRNA + 99 leu1_tRNA + 22 leu2_tRNA + 44 leuU_tRNA + 88 leuZ_tRNA + 88 lys1_tRNA + 22 met1_tRNA + 10780 mg2 + 44 phe1_tRNA + 4290 Phosphate + 66 pro1_tRNA + rib_70_elo2_b3248_11_cplx + 11 ser1_tRNA + 22 ser2_tRNA + 11 ser3_tRNA + 55 serV_tRNA + 33 thr1_tRNA + 33 thr2_tRNA + 44 thr3_tRNA + 22 thrU_tRNA + 66 tyr1_tRNA + 99 val1_tRNA + 55 val2_tRNA + 44 val3_tRNA. tl_elo_b3248_11_rib2, no gene assigned.
- 196 EF-G.GTP + 18 EF-Tu.GTP.ala1-tRNA + 3 EF-Tu.GTP.ala2-tRNA + 9 EF-Tu.GTP.arg1-tRNA + EF-Tu.GTP.argU-tRNA + 2 EF-Tu.GTP.argW-tRNA + EF-Tu.GTP.argX-tRNA + 4 EF-Tu.GTP.asn1-tRNA + 12 EF-Tu.GTP.asp1-tRNA + 2 EF-Tu.GTP.cysT-tRNA + 11 EF-Tu.GTP.gln1-tRNA + 2 EF-Tu.GTP.gln2-tRNA + 14 EF-Tu.GTP.glu1-tRNA + 14 EF-Tu.GTP.gly1-tRNA + EF-Tu.GTP.glyT-tRNA + EF-Tu.GTP.glyU-tRNA + 5 EF-Tu.GTP.hisR-tRNA + 7 EF-Tu.GTP.ile1-tRNA + EF-Tu.GTP.ile2-tRNA + 9 EF-Tu.GTP.leu1-tRNA + 2 EF-Tu.GTP.leu2-tRNA + 4 EF-Tu.GTP.leuU-tRNA + 8 EF-Tu.GTP.leuZ-tRNA + 8 EF-Tu.GTP.lys1-tRNA + 2 EF-Tu.GTP.met1-tRNA + 4 EF-Tu.GTP.phe1-tRNA + 6 EF-Tu.GTP.pro1-tRNA + EF-Tu.GTP.ser1-tRNA + 2 EF-Tu.GTP.ser2-tRNA + EF-Tu.GTP.ser3-tRNA + 5 EF-Tu.GTP.serV-tRNA + 3 EF-Tu.GTP.thr1-tRNA + 3 EF-Tu.GTP.thr2-tRNA + 4 EF-Tu.GTP.thr3-tRNA + 2 EF-Tu.GTP.thrU-tRNA + 6 EF-Tu.GTP.tyr1-tRNA + 9 EF-Tu.GTP.val1-tRNA + 5 EF-Tu.GTP.val2-tRNA + 4 EF-Tu.GTP.val3-tRNA + 980 mg2 + rib_ini_b3248_1 -> rib_70_elo1_b3248_1_cplx. tl_elo_b3248_1_rib1, no gene assigned.
- 195 H2O + rib_70_elo1_b3248_1_cplx -> 195 EF-G.GDP + 195 EF-Tu.GDP + 18 ala1_tRNA + 3 ala2_tRNA + 9 arg1_tRNA + argU_tRNA + 2 argW_tRNA + argX_tRNA + 4 asn1_tRNA + 12 asp1_tRNA + 2 cysT_tRNA + fmet_tRNA + 11 gln1_tRNA + 2 gln2_tRNA + 14 glu1_tRNA + 13 gly1_tRNA + glyT_tRNA + glyU_tRNA + 390 H+ + 5 hisR_tRNA + 7 ile1_tRNA + ile2_tRNA + 9 leu1_tRNA + 2 leu2_tRNA + 4 leuU_tRNA + 8 leuZ_tRNA + 8 lys1_tRNA + 2 met1_tRNA + 980 mg2 + 4 phe1_tRNA + 390 Phosphate + 6 pro1_tRNA + rib_70_elo2_b3248_1_cplx + ser1_tRNA + 2 ser2_tRNA + ser3_tRNA + 5 serV_tRNA + 3 thr1_tRNA + 3 thr2_tRNA + 4 thr3_tRNA + 2 thrU_tRNA + 6 tyr1_tRNA + 9 val1_tRNA + 5 val2_tRNA + 4 val3_tRNA. tl_elo_b3248_1_rib2, no gene assigned.
- 980 EF-G.GTP + 90 EF-Tu.GTP.ala1-tRNA + 15 EF-Tu.GTP.ala2-tRNA + 45 EF-Tu.GTP.arg1-tRNA + 5 EF-Tu.GTP.argU-tRNA + 10 EF-Tu.GTP.argW-tRNA + 5 EF-Tu.GTP.argX-tRNA + 20 EF-Tu.GTP.asn1-tRNA + 60 EF-Tu.GTP.asp1-tRNA + 10 EF-Tu.GTP.cysT-tRNA + 55 EF-Tu.GTP.gln1-tRNA + 10 EF-Tu.GTP.gln2-tRNA + 70 EF-Tu.GTP.glu1-tRNA + 70 EF-Tu.GTP.gly1-tRNA + 5 EF-Tu.GTP.glyT-tRNA + 5 EF-Tu.GTP.glyU-tRNA + 25 EF-Tu.GTP.hisR-tRNA + 35 EF-Tu.GTP.ile1-tRNA + 5 EF-Tu.GTP.ile2-tRNA + 45 EF-Tu.GTP.leu1-tRNA + 10 EF-Tu.GTP.leu2-tRNA + 20 EF-Tu.GTP.leuU-tRNA + 40 EF-Tu.GTP.leuZ-tRNA + 40 EF-Tu.GTP.lys1-tRNA + 10 EF-Tu.GTP.met1-tRNA + 20 EF-Tu.GTP.phe1-tRNA + 30 EF-Tu.GTP.pro1-tRNA + 5 EF-Tu.GTP.ser1-tRNA + 10 EF-Tu.GTP.ser2-tRNA + 5 EF-Tu.GTP.ser3-tRNA + 25 EF-Tu.GTP.serV-tRNA + 15 EF-Tu.GTP.thr1-tRNA + 15 EF-Tu.GTP.thr2-tRNA + 20 EF-Tu.GTP.thr3-tRNA + 10 EF-Tu.GTP.thrU-tRNA + 30 EF-Tu.GTP.tyr1-tRNA + 45 EF-Tu.GTP.val1-tRNA + 25 EF-Tu.GTP.val2-tRNA + 20 EF-Tu.GTP.val3-tRNA + 4900 mg2 + rib_ini_b3248_5 -> rib_70_elo1_b3248_5_cplx. tl_elo_b3248_5_rib1, no gene assigned.
- 975 H2O + rib_70_elo1_b3248_5_cplx -> 975 EF-G.GDP + 975 EF-Tu.GDP + 90 ala1_tRNA + 15 ala2_tRNA + 45 arg1_tRNA + 5 argU_tRNA + 10 argW_tRNA + 5 argX_tRNA + 20 asn1_tRNA + 60 asp1_tRNA + 10 cysT_tRNA + 5 fmet_tRNA + 55 gln1_tRNA + 10 gln2_tRNA + 70 glu1_tRNA + 65 gly1_tRNA + 5 glyT_tRNA + 5 glyU_tRNA + 1950 H+ + 25 hisR_tRNA + 35 ile1_tRNA + 5 ile2_tRNA + 45 leu1_tRNA + 10 leu2_tRNA + 20 leuU_tRNA + 40 leuZ_tRNA + 40 lys1_tRNA + 10 met1_tRNA + 4900 mg2 + 20 phe1_tRNA + 1950 Phosphate + 30 pro1_tRNA + rib_70_elo2_b3248_5_cplx + 5 ser1_tRNA + 10 ser2_tRNA + 5 ser3_tRNA + 25 serV_tRNA + 15 thr1_tRNA + 15 thr2_tRNA + 20 thr3_tRNA + 10 thrU_tRNA + 30 tyr1_tRNA + 45 val1_tRNA + 25 val2_tRNA + 20 val3_tRNA. tl_elo_b3248_5_rib2, no gene assigned.
- 161 EF-G.GTP + 9 EF-Tu.GTP.ala1-tRNA + 2 EF-Tu.GTP.ala2-tRNA + 7 EF-Tu.GTP.arg1-tRNA + EF-Tu.GTP.argU-tRNA + EF-Tu.GTP.argX-tRNA + 6 EF-Tu.GTP.asn1-tRNA + 3 EF-Tu.GTP.asp1-tRNA + 6 EF-Tu.GTP.gln1-tRNA + 2 EF-Tu.GTP.gln2-tRNA + 2 EF-Tu.GTP.glu1-tRNA + 5 EF-Tu.GTP.gly1-tRNA + EF-Tu.GTP.glyT-tRNA + EF-Tu.GTP.glyU-tRNA + EF-Tu.GTP.hisR-tRNA + 13 EF-Tu.GTP.ile1-tRNA + EF-Tu.GTP.ile2-tRNA + 11 EF-Tu.GTP.leu1-tRNA + 7 EF-Tu.GTP.leu2-tRNA + 8 EF-Tu.GTP.leuU-tRNA + 3 EF-Tu.GTP.leuZ-tRNA + 2 EF-Tu.GTP.lys1-tRNA + 5 EF-Tu.GTP.met1-tRNA + 10 EF-Tu.GTP.phe1-tRNA + 3 EF-Tu.GTP.pro1-tRNA + EF-Tu.GTP.pro2-tRNA + EF-Tu.GTP.proL-tRNA + EF-Tu.GTP.proM-tRNA + 2 EF-Tu.GTP.ser2-tRNA + 2 EF-Tu.GTP.ser3-tRNA + 6 EF-Tu.GTP.serV-tRNA + EF-Tu.GTP.thr3-tRNA + EF-Tu.GTP.thrU-tRNA + 10 EF-Tu.GTP.trpT-tRNA + 4 EF-Tu.GTP.tyr1-tRNA + 15 EF-Tu.GTP.val1-tRNA + 5 EF-Tu.GTP.val2-tRNA + 2 EF-Tu.GTP.val3-tRNA + 805 mg2 + rib_ini_b3249_1 -> rib_70_elo1_b3249_1_cplx. tl_elo_b3249_1_rib1, no gene assigned.
- 160 H2O + rib_70_elo1_b3249_1_cplx -> 160 EF-G.GDP + 160 EF-Tu.GDP + 9 ala1_tRNA + 2 ala2_tRNA + 7 arg1_tRNA + argU_tRNA + argX_tRNA + 6 asn1_tRNA + 3 asp1_tRNA + fmet_tRNA + 6 gln1_tRNA + gln2_tRNA + 2 glu1_tRNA + 5 gly1_tRNA + glyT_tRNA + glyU_tRNA + 320 H+ + hisR_tRNA + 13 ile1_tRNA + ile2_tRNA + 11 leu1_tRNA + 7 leu2_tRNA + 8 leuU_tRNA + 3 leuZ_tRNA + 2 lys1_tRNA + 5 met1_tRNA + 805 mg2 + 10 phe1_tRNA + 320 Phosphate + 3 pro1_tRNA + pro2_tRNA + proL_tRNA + proM_tRNA + rib_70_elo2_b3249_1_cplx + 2 ser2_tRNA + 2 ser3_tRNA + 6 serV_tRNA + thr3_tRNA + thrU_tRNA + 10 trpT_tRNA + 4 tyr1_tRNA + 15 val1_tRNA + 5 val2_tRNA + 2 val3_tRNA. tl_elo_b3249_1_rib2, no gene assigned.
- 644 EF-G.GTP + 36 EF-Tu.GTP.ala1-tRNA + 8 EF-Tu.GTP.ala2-tRNA + 28 EF-Tu.GTP.arg1-tRNA + 4 EF-Tu.GTP.argU-tRNA + 4 EF-Tu.GTP.argX-tRNA + 24 EF-Tu.GTP.asn1-tRNA + 12 EF-Tu.GTP.asp1-tRNA + 24 EF-Tu.GTP.gln1-tRNA + 8 EF-Tu.GTP.gln2-tRNA + 8 EF-Tu.GTP.glu1-tRNA + 20 EF-Tu.GTP.gly1-tRNA + 4 EF-Tu.GTP.glyT-tRNA + 4 EF-Tu.GTP.glyU-tRNA + 4 EF-Tu.GTP.hisR-tRNA + 52 EF-Tu.GTP.ile1-tRNA + 4 EF-Tu.GTP.ile2-tRNA + 44 EF-Tu.GTP.leu1-tRNA + 28 EF-Tu.GTP.leu2-tRNA + 32 EF-Tu.GTP.leuU-tRNA + 12 EF-Tu.GTP.leuZ-tRNA + 8 EF-Tu.GTP.lys1-tRNA + 20 EF-Tu.GTP.met1-tRNA + 40 EF-Tu.GTP.phe1-tRNA + 12 EF-Tu.GTP.pro1-tRNA + 4 EF-Tu.GTP.pro2-tRNA + 4 EF-Tu.GTP.proL-tRNA + 4 EF-Tu.GTP.proM-tRNA + 8 EF-Tu.GTP.ser2-tRNA + 8 EF-Tu.GTP.ser3-tRNA + 24 EF-Tu.GTP.serV-tRNA + 4 EF-Tu.GTP.thr3-tRNA + 4 EF-Tu.GTP.thrU-tRNA + 40 EF-Tu.GTP.trpT-tRNA + 16 EF-Tu.GTP.tyr1-tRNA + 60 EF-Tu.GTP.val1-tRNA + 20 EF-Tu.GTP.val2-tRNA + 8 EF-Tu.GTP.val3-tRNA + 3220 mg2 + rib_ini_b3249_4 -> rib_70_elo1_b3249_4_cplx. tl_elo_b3249_4_rib1, no gene assigned.
- 640 H2O + rib_70_elo1_b3249_4_cplx -> 640 EF-G.GDP + 640 EF-Tu.GDP + 36 ala1_tRNA + 8 ala2_tRNA + 28 arg1_tRNA + 4 argU_tRNA + 4 argX_tRNA + 24 asn1_tRNA + 12 asp1_tRNA + 4 fmet_tRNA + 24 gln1_tRNA + 4 gln2_tRNA + 8 glu1_tRNA + 20 gly1_tRNA + 4 glyT_tRNA + 4 glyU_tRNA + 1280 H+ + 4 hisR_tRNA + 52 ile1_tRNA + 4 ile2_tRNA + 44 leu1_tRNA + 28 leu2_tRNA + 32 leuU_tRNA + 12 leuZ_tRNA + 8 lys1_tRNA + 20 met1_tRNA + 3220 mg2 + 40 phe1_tRNA + 1280 Phosphate + 12 pro1_tRNA + 4 pro2_tRNA + 4 proL_tRNA + 4 proM_tRNA + rib_70_elo2_b3249_4_cplx + 8 ser2_tRNA + 8 ser3_tRNA + 24 serV_tRNA + 4 thr3_tRNA + 4 thrU_tRNA + 40 trpT_tRNA + 16 tyr1_tRNA + 60 val1_tRNA + 20 val2_tRNA + 8 val3_tRNA. tl_elo_b3249_4_rib2, no gene assigned.
- 1449 EF-G.GTP + 81 EF-Tu.GTP.ala1-tRNA + 18 EF-Tu.GTP.ala2-tRNA + 63 EF-Tu.GTP.arg1-tRNA + 9 EF-Tu.GTP.argU-tRNA + 9 EF-Tu.GTP.argX-tRNA + 54 EF-Tu.GTP.asn1-tRNA + 27 EF-Tu.GTP.asp1-tRNA + 54 EF-Tu.GTP.gln1-tRNA + 18 EF-Tu.GTP.gln2-tRNA + 18 EF-Tu.GTP.glu1-tRNA + 45 EF-Tu.GTP.gly1-tRNA + 9 EF-Tu.GTP.glyT-tRNA + 9 EF-Tu.GTP.glyU-tRNA + 9 EF-Tu.GTP.hisR-tRNA + 117 EF-Tu.GTP.ile1-tRNA + 9 EF-Tu.GTP.ile2-tRNA + 99 EF-Tu.GTP.leu1-tRNA + 63 EF-Tu.GTP.leu2-tRNA + 72 EF-Tu.GTP.leuU-tRNA + 27 EF-Tu.GTP.leuZ-tRNA + 18 EF-Tu.GTP.lys1-tRNA + 45 EF-Tu.GTP.met1-tRNA + 90 EF-Tu.GTP.phe1-tRNA + 27 EF-Tu.GTP.pro1-tRNA + 9 EF-Tu.GTP.pro2-tRNA + 9 EF-Tu.GTP.proL-tRNA + 9 EF-Tu.GTP.proM-tRNA + 18 EF-Tu.GTP.ser2-tRNA + 18 EF-Tu.GTP.ser3-tRNA + 54 EF-Tu.GTP.serV-tRNA + 9 EF-Tu.GTP.thr3-tRNA + 9 EF-Tu.GTP.thrU-tRNA + 90 EF-Tu.GTP.trpT-tRNA + 36 EF-Tu.GTP.tyr1-tRNA + 135 EF-Tu.GTP.val1-tRNA + 45 EF-Tu.GTP.val2-tRNA + 18 EF-Tu.GTP.val3-tRNA + 7245 mg2 + rib_ini_b3249_9 -> rib_70_elo1_b3249_9_cplx. tl_elo_b3249_9_rib1, no gene assigned.
- 1440 H2O + rib_70_elo1_b3249_9_cplx -> 1440 EF-G.GDP + 1440 EF-Tu.GDP + 81 ala1_tRNA + 18 ala2_tRNA + 63 arg1_tRNA + 9 argU_tRNA + 9 argX_tRNA + 54 asn1_tRNA + 27 asp1_tRNA + 9 fmet_tRNA + 54 gln1_tRNA + 9 gln2_tRNA + 18 glu1_tRNA + 45 gly1_tRNA + 9 glyT_tRNA + 9 glyU_tRNA + 2880 H+ + 9 hisR_tRNA + 117 ile1_tRNA + 9 ile2_tRNA + 99 leu1_tRNA + 63 leu2_tRNA + 72 leuU_tRNA + 27 leuZ_tRNA + 18 lys1_tRNA + 45 met1_tRNA + 7245 mg2 + 90 phe1_tRNA + 2880 Phosphate + 27 pro1_tRNA + 9 pro2_tRNA + 9 proL_tRNA + 9 proM_tRNA + rib_70_elo2_b3249_9_cplx + 18 ser2_tRNA + 18 ser3_tRNA + 54 serV_tRNA + 9 thr3_tRNA + 9 thrU_tRNA + 90 trpT_tRNA + 36 tyr1_tRNA + 135 val1_tRNA + 45 val2_tRNA + 18 val3_tRNA. tl_elo_b3249_9_rib2, no gene assigned.
- 3660 EF-G.GTP + 320 EF-Tu.GTP.ala1-tRNA + 50 EF-Tu.GTP.ala2-tRNA + 240 EF-Tu.GTP.arg1-tRNA + 10 EF-Tu.GTP.argW-tRNA + 10 EF-Tu.GTP.argX-tRNA + 140 EF-Tu.GTP.asn1-tRNA + 180 EF-Tu.GTP.asp1-tRNA + 20 EF-Tu.GTP.cysT-tRNA + 180 EF-Tu.GTP.gln1-tRNA + 100 EF-Tu.GTP.gln2-tRNA + 150 EF-Tu.GTP.glu1-tRNA + 180 EF-Tu.GTP.gly1-tRNA + 30 EF-Tu.GTP.glyT-tRNA + 60 EF-Tu.GTP.glyU-tRNA + 30 EF-Tu.GTP.hisR-tRNA + 170 EF-Tu.GTP.ile1-tRNA + 270 EF-Tu.GTP.leu1-tRNA + 50 EF-Tu.GTP.leu2-tRNA + 60 EF-Tu.GTP.leuU-tRNA + 10 EF-Tu.GTP.leuW-tRNA + 30 EF-Tu.GTP.leuZ-tRNA + 90 EF-Tu.GTP.lys1-tRNA + 80 EF-Tu.GTP.met1-tRNA + 50 EF-Tu.GTP.phe1-tRNA + 190 EF-Tu.GTP.pro1-tRNA + 80 EF-Tu.GTP.pro2-tRNA + 50 EF-Tu.GTP.proM-tRNA + 50 EF-Tu.GTP.ser1-tRNA + 20 EF-Tu.GTP.ser2-tRNA + 40 EF-Tu.GTP.ser3-tRNA + 100 EF-Tu.GTP.serV-tRNA + 40 EF-Tu.GTP.thr1-tRNA + 70 EF-Tu.GTP.thr2-tRNA + 80 EF-Tu.GTP.thr3-tRNA + 20 EF-Tu.GTP.thrU-tRNA + 10 EF-Tu.GTP.trpT-tRNA + 80 EF-Tu.GTP.tyr1-tRNA + 150 EF-Tu.GTP.val1-tRNA + 50 EF-Tu.GTP.val2-tRNA + 120 EF-Tu.GTP.val3-tRNA + 18300 mg2 + rib_ini_b3250_10 -> rib_70_elo1_b3250_10_cplx. tl_elo_b3250_10_rib1, no gene assigned.
- 3650 H2O + rib_70_elo1_b3250_10_cplx -> 3650 EF-G.GDP + 3650 EF-Tu.GDP + 320 ala1_tRNA + 50 ala2_tRNA + 240 arg1_tRNA + 10 argW_tRNA + 10 argX_tRNA + 140 asn1_tRNA + 180 asp1_tRNA + 20 cysT_tRNA + 10 fmet_tRNA + 180 gln1_tRNA + 90 gln2_tRNA + 150 glu1_tRNA + 180 gly1_tRNA + 30 glyT_tRNA + 60 glyU_tRNA + 7300 H+ + 30 hisR_tRNA + 170 ile1_tRNA + 270 leu1_tRNA + 50 leu2_tRNA + 60 leuU_tRNA + 10 leuW_tRNA + 30 leuZ_tRNA + 90 lys1_tRNA + 80 met1_tRNA + 18300 mg2 + 50 phe1_tRNA + 7300 Phosphate + 190 pro1_tRNA + 80 pro2_tRNA + 50 proM_tRNA + rib_70_elo2_b3250_10_cplx + 50 ser1_tRNA + 20 ser2_tRNA + 40 ser3_tRNA + 100 serV_tRNA + 40 thr1_tRNA + 70 thr2_tRNA + 80 thr3_tRNA + 20 thrU_tRNA + 10 trpT_tRNA + 80 tyr1_tRNA + 150 val1_tRNA + 50 val2_tRNA + 120 val3_tRNA. tl_elo_b3250_10_rib2, no gene assigned.
- 366 EF-G.GTP + 32 EF-Tu.GTP.ala1-tRNA + 5 EF-Tu.GTP.ala2-tRNA + 24 EF-Tu.GTP.arg1-tRNA + EF-Tu.GTP.argW-tRNA + EF-Tu.GTP.argX-tRNA + 14 EF-Tu.GTP.asn1-tRNA + 18 EF-Tu.GTP.asp1-tRNA + 2 EF-Tu.GTP.cysT-tRNA + 18 EF-Tu.GTP.gln1-tRNA + 10 EF-Tu.GTP.gln2-tRNA + 15 EF-Tu.GTP.glu1-tRNA + 18 EF-Tu.GTP.gly1-tRNA + 3 EF-Tu.GTP.glyT-tRNA + 6 EF-Tu.GTP.glyU-tRNA + 3 EF-Tu.GTP.hisR-tRNA + 17 EF-Tu.GTP.ile1-tRNA + 27 EF-Tu.GTP.leu1-tRNA + 5 EF-Tu.GTP.leu2-tRNA + 6 EF-Tu.GTP.leuU-tRNA + EF-Tu.GTP.leuW-tRNA + 3 EF-Tu.GTP.leuZ-tRNA + 9 EF-Tu.GTP.lys1-tRNA + 8 EF-Tu.GTP.met1-tRNA + 5 EF-Tu.GTP.phe1-tRNA + 19 EF-Tu.GTP.pro1-tRNA + 8 EF-Tu.GTP.pro2-tRNA + 5 EF-Tu.GTP.proM-tRNA + 5 EF-Tu.GTP.ser1-tRNA + 2 EF-Tu.GTP.ser2-tRNA + 4 EF-Tu.GTP.ser3-tRNA + 10 EF-Tu.GTP.serV-tRNA + 4 EF-Tu.GTP.thr1-tRNA + 7 EF-Tu.GTP.thr2-tRNA + 8 EF-Tu.GTP.thr3-tRNA + 2 EF-Tu.GTP.thrU-tRNA + EF-Tu.GTP.trpT-tRNA + 8 EF-Tu.GTP.tyr1-tRNA + 15 EF-Tu.GTP.val1-tRNA + 5 EF-Tu.GTP.val2-tRNA + 12 EF-Tu.GTP.val3-tRNA + 1830 mg2 + rib_ini_b3250_1 -> rib_70_elo1_b3250_1_cplx. tl_elo_b3250_1_rib1, no gene assigned.
- 365 H2O + rib_70_elo1_b3250_1_cplx -> 365 EF-G.GDP + 365 EF-Tu.GDP + 32 ala1_tRNA + 5 ala2_tRNA + 24 arg1_tRNA + argW_tRNA + argX_tRNA + 14 asn1_tRNA + 18 asp1_tRNA + 2 cysT_tRNA + fmet_tRNA + 18 gln1_tRNA + 9 gln2_tRNA + 15 glu1_tRNA + 18 gly1_tRNA + 3 glyT_tRNA + 6 glyU_tRNA + 730 H+ + 3 hisR_tRNA + 17 ile1_tRNA + 27 leu1_tRNA + 5 leu2_tRNA + 6 leuU_tRNA + leuW_tRNA + 3 leuZ_tRNA + 9 lys1_tRNA + 8 met1_tRNA + 1830 mg2 + 5 phe1_tRNA + 730 Phosphate + 19 pro1_tRNA + 8 pro2_tRNA + 5 proM_tRNA + rib_70_elo2_b3250_1_cplx + 5 ser1_tRNA + 2 ser2_tRNA + 4 ser3_tRNA + 10 serV_tRNA + 4 thr1_tRNA + 7 thr2_tRNA + 8 thr3_tRNA + 2 thrU_tRNA + trpT_tRNA + 8 tyr1_tRNA + 15 val1_tRNA + 5 val2_tRNA + 12 val3_tRNA. tl_elo_b3250_1_rib2, no gene assigned.
- 7686 EF-G.GTP + 672 EF-Tu.GTP.ala1-tRNA + 105 EF-Tu.GTP.ala2-tRNA + 504 EF-Tu.GTP.arg1-tRNA + 21 EF-Tu.GTP.argW-tRNA + 21 EF-Tu.GTP.argX-tRNA + 294 EF-Tu.GTP.asn1-tRNA + 378 EF-Tu.GTP.asp1-tRNA + 42 EF-Tu.GTP.cysT-tRNA + 378 EF-Tu.GTP.gln1-tRNA + 210 EF-Tu.GTP.gln2-tRNA + 315 EF-Tu.GTP.glu1-tRNA + 378 EF-Tu.GTP.gly1-tRNA + 63 EF-Tu.GTP.glyT-tRNA + 126 EF-Tu.GTP.glyU-tRNA + 63 EF-Tu.GTP.hisR-tRNA + 357 EF-Tu.GTP.ile1-tRNA + 567 EF-Tu.GTP.leu1-tRNA + 105 EF-Tu.GTP.leu2-tRNA + 126 EF-Tu.GTP.leuU-tRNA + 21 EF-Tu.GTP.leuW-tRNA + 63 EF-Tu.GTP.leuZ-tRNA + 189 EF-Tu.GTP.lys1-tRNA + 168 EF-Tu.GTP.met1-tRNA + 105 EF-Tu.GTP.phe1-tRNA + 399 EF-Tu.GTP.pro1-tRNA + 168 EF-Tu.GTP.pro2-tRNA + 105 EF-Tu.GTP.proM-tRNA + 105 EF-Tu.GTP.ser1-tRNA + 42 EF-Tu.GTP.ser2-tRNA + 84 EF-Tu.GTP.ser3-tRNA + 210 EF-Tu.GTP.serV-tRNA + 84 EF-Tu.GTP.thr1-tRNA + 147 EF-Tu.GTP.thr2-tRNA + 168 EF-Tu.GTP.thr3-tRNA + 42 EF-Tu.GTP.thrU-tRNA + 21 EF-Tu.GTP.trpT-tRNA + 168 EF-Tu.GTP.tyr1-tRNA + 315 EF-Tu.GTP.val1-tRNA + 105 EF-Tu.GTP.val2-tRNA + 252 EF-Tu.GTP.val3-tRNA + 38430 mg2 + rib_ini_b3250_21 -> rib_70_elo1_b3250_21_cplx. tl_elo_b3250_21_rib1, no gene assigned.
- 7665 H2O + rib_70_elo1_b3250_21_cplx -> 7665 EF-G.GDP + 7665 EF-Tu.GDP + 672 ala1_tRNA + 105 ala2_tRNA + 504 arg1_tRNA + 21 argW_tRNA + 21 argX_tRNA + 294 asn1_tRNA + 378 asp1_tRNA + 42 cysT_tRNA + 21 fmet_tRNA + 378 gln1_tRNA + 189 gln2_tRNA + 315 glu1_tRNA + 378 gly1_tRNA + 63 glyT_tRNA + 126 glyU_tRNA + 15330 H+ + 63 hisR_tRNA + 357 ile1_tRNA + 567 leu1_tRNA + 105 leu2_tRNA + 126 leuU_tRNA + 21 leuW_tRNA + 63 leuZ_tRNA + 189 lys1_tRNA + 168 met1_tRNA + 38430 mg2 + 105 phe1_tRNA + 15330 Phosphate + 399 pro1_tRNA + 168 pro2_tRNA + 105 proM_tRNA + rib_70_elo2_b3250_21_cplx + 105 ser1_tRNA + 42 ser2_tRNA + 84 ser3_tRNA + 210 serV_tRNA + 84 thr1_tRNA + 147 thr2_tRNA + 168 thr3_tRNA + 42 thrU_tRNA + 21 trpT_tRNA + 168 tyr1_tRNA + 315 val1_tRNA + 105 val2_tRNA + 252 val3_tRNA. tl_elo_b3250_21_rib2, no gene assigned.
- 3460 EF-G.GTP + 260 EF-Tu.GTP.ala1-tRNA + 70 EF-Tu.GTP.ala2-tRNA + 240 EF-Tu.GTP.arg1-tRNA + 120 EF-Tu.GTP.asn1-tRNA + 150 EF-Tu.GTP.asp1-tRNA + 30 EF-Tu.GTP.cysT-tRNA + 70 EF-Tu.GTP.gln1-tRNA + 20 EF-Tu.GTP.gln2-tRNA + 290 EF-Tu.GTP.glu1-tRNA + 380 EF-Tu.GTP.gly1-tRNA + 10 EF-Tu.GTP.glyT-tRNA + 50 EF-Tu.GTP.hisR-tRNA + 250 EF-Tu.GTP.ile1-tRNA + 170 EF-Tu.GTP.leu1-tRNA + 50 EF-Tu.GTP.leu2-tRNA + 50 EF-Tu.GTP.leuU-tRNA + 10 EF-Tu.GTP.leuZ-tRNA + 100 EF-Tu.GTP.lys1-tRNA + 120 EF-Tu.GTP.met1-tRNA + 100 EF-Tu.GTP.phe1-tRNA + 110 EF-Tu.GTP.pro1-tRNA + 10 EF-Tu.GTP.pro2-tRNA + 40 EF-Tu.GTP.proM-tRNA + 90 EF-Tu.GTP.ser1-tRNA + 50 EF-Tu.GTP.ser2-tRNA + 10 EF-Tu.GTP.ser3-tRNA + 10 EF-Tu.GTP.serT-tRNA + 60 EF-Tu.GTP.serV-tRNA + 100 EF-Tu.GTP.thr1-tRNA + 30 EF-Tu.GTP.thr2-tRNA + 10 EF-Tu.GTP.thr3-tRNA + 50 EF-Tu.GTP.tyr1-tRNA + 170 EF-Tu.GTP.val1-tRNA + 30 EF-Tu.GTP.val2-tRNA + 150 EF-Tu.GTP.val3-tRNA + 17300 mg2 + rib_ini_b3251_10 -> rib_70_elo1_b3251_10_cplx. tl_elo_b3251_10_rib1, no gene assigned.
- 3450 H2O + rib_70_elo1_b3251_10_cplx -> 3450 EF-G.GDP + 3450 EF-Tu.GDP + 260 ala1_tRNA + 70 ala2_tRNA + 240 arg1_tRNA + 120 asn1_tRNA + 150 asp1_tRNA + 30 cysT_tRNA + 10 fmet_tRNA + 70 gln1_tRNA + 20 gln2_tRNA + 280 glu1_tRNA + 380 gly1_tRNA + 10 glyT_tRNA + 6900 H+ + 50 hisR_tRNA + 250 ile1_tRNA + 170 leu1_tRNA + 50 leu2_tRNA + 50 leuU_tRNA + 10 leuZ_tRNA + 100 lys1_tRNA + 120 met1_tRNA + 17300 mg2 + 100 phe1_tRNA + 6900 Phosphate + 110 pro1_tRNA + 10 pro2_tRNA + 40 proM_tRNA + rib_70_elo2_b3251_10_cplx + 90 ser1_tRNA + 50 ser2_tRNA + 10 ser3_tRNA + 10 serT_tRNA + 60 serV_tRNA + 100 thr1_tRNA + 30 thr2_tRNA + 10 thr3_tRNA + 50 tyr1_tRNA + 170 val1_tRNA + 30 val2_tRNA + 150 val3_tRNA. tl_elo_b3251_10_rib2, no gene assigned.
- 346 EF-G.GTP + 26 EF-Tu.GTP.ala1-tRNA + 7 EF-Tu.GTP.ala2-tRNA + 24 EF-Tu.GTP.arg1-tRNA + 12 EF-Tu.GTP.asn1-tRNA + 15 EF-Tu.GTP.asp1-tRNA + 3 EF-Tu.GTP.cysT-tRNA + 7 EF-Tu.GTP.gln1-tRNA + 2 EF-Tu.GTP.gln2-tRNA + 29 EF-Tu.GTP.glu1-tRNA + 38 EF-Tu.GTP.gly1-tRNA + EF-Tu.GTP.glyT-tRNA + 5 EF-Tu.GTP.hisR-tRNA + 25 EF-Tu.GTP.ile1-tRNA + 17 EF-Tu.GTP.leu1-tRNA + 5 EF-Tu.GTP.leu2-tRNA + 5 EF-Tu.GTP.leuU-tRNA + EF-Tu.GTP.leuZ-tRNA + 10 EF-Tu.GTP.lys1-tRNA + 12 EF-Tu.GTP.met1-tRNA + 10 EF-Tu.GTP.phe1-tRNA + 11 EF-Tu.GTP.pro1-tRNA + EF-Tu.GTP.pro2-tRNA + 4 EF-Tu.GTP.proM-tRNA + 9 EF-Tu.GTP.ser1-tRNA + 5 EF-Tu.GTP.ser2-tRNA + EF-Tu.GTP.ser3-tRNA + EF-Tu.GTP.serT-tRNA + 6 EF-Tu.GTP.serV-tRNA + 10 EF-Tu.GTP.thr1-tRNA + 3 EF-Tu.GTP.thr2-tRNA + EF-Tu.GTP.thr3-tRNA + 5 EF-Tu.GTP.tyr1-tRNA + 17 EF-Tu.GTP.val1-tRNA + 3 EF-Tu.GTP.val2-tRNA + 15 EF-Tu.GTP.val3-tRNA + 1730 mg2 + rib_ini_b3251_1 -> rib_70_elo1_b3251_1_cplx. tl_elo_b3251_1_rib1, no gene assigned.
- 345 H2O + rib_70_elo1_b3251_1_cplx -> 345 EF-G.GDP + 345 EF-Tu.GDP + 26 ala1_tRNA + 7 ala2_tRNA + 24 arg1_tRNA + 12 asn1_tRNA + 15 asp1_tRNA + 3 cysT_tRNA + fmet_tRNA + 7 gln1_tRNA + 2 gln2_tRNA + 28 glu1_tRNA + 38 gly1_tRNA + glyT_tRNA + 690 H+ + 5 hisR_tRNA + 25 ile1_tRNA + 17 leu1_tRNA + 5 leu2_tRNA + 5 leuU_tRNA + leuZ_tRNA + 10 lys1_tRNA + 12 met1_tRNA + 1730 mg2 + 10 phe1_tRNA + 690 Phosphate + 11 pro1_tRNA + pro2_tRNA + 4 proM_tRNA + rib_70_elo2_b3251_1_cplx + 9 ser1_tRNA + 5 ser2_tRNA + ser3_tRNA + serT_tRNA + 6 serV_tRNA + 10 thr1_tRNA + 3 thr2_tRNA + thr3_tRNA + 5 tyr1_tRNA + 17 val1_tRNA + 3 val2_tRNA + 15 val3_tRNA. tl_elo_b3251_1_rib2, no gene assigned.
- 6920 EF-G.GTP + 520 EF-Tu.GTP.ala1-tRNA + 140 EF-Tu.GTP.ala2-tRNA + 480 EF-Tu.GTP.arg1-tRNA + 240 EF-Tu.GTP.asn1-tRNA + 300 EF-Tu.GTP.asp1-tRNA + 60 EF-Tu.GTP.cysT-tRNA + 140 EF-Tu.GTP.gln1-tRNA + 40 EF-Tu.GTP.gln2-tRNA + 580 EF-Tu.GTP.glu1-tRNA + 760 EF-Tu.GTP.gly1-tRNA + 20 EF-Tu.GTP.glyT-tRNA + 100 EF-Tu.GTP.hisR-tRNA + 500 EF-Tu.GTP.ile1-tRNA + 340 EF-Tu.GTP.leu1-tRNA + 100 EF-Tu.GTP.leu2-tRNA + 100 EF-Tu.GTP.leuU-tRNA + 20 EF-Tu.GTP.leuZ-tRNA + 200 EF-Tu.GTP.lys1-tRNA + 240 EF-Tu.GTP.met1-tRNA + 200 EF-Tu.GTP.phe1-tRNA + 220 EF-Tu.GTP.pro1-tRNA + 20 EF-Tu.GTP.pro2-tRNA + 80 EF-Tu.GTP.proM-tRNA + 180 EF-Tu.GTP.ser1-tRNA + 100 EF-Tu.GTP.ser2-tRNA + 20 EF-Tu.GTP.ser3-tRNA + 20 EF-Tu.GTP.serT-tRNA + 120 EF-Tu.GTP.serV-tRNA + 200 EF-Tu.GTP.thr1-tRNA + 60 EF-Tu.GTP.thr2-tRNA + 20 EF-Tu.GTP.thr3-tRNA + 100 EF-Tu.GTP.tyr1-tRNA + 340 EF-Tu.GTP.val1-tRNA + 60 EF-Tu.GTP.val2-tRNA + 300 EF-Tu.GTP.val3-tRNA + 34600 mg2 + rib_ini_b3251_20 -> rib_70_elo1_b3251_20_cplx. tl_elo_b3251_20_rib1, no gene assigned.
- 6900 H2O + rib_70_elo1_b3251_20_cplx -> 6900 EF-G.GDP + 6900 EF-Tu.GDP + 520 ala1_tRNA + 140 ala2_tRNA + 480 arg1_tRNA + 240 asn1_tRNA + 300 asp1_tRNA + 60 cysT_tRNA + 20 fmet_tRNA + 140 gln1_tRNA + 40 gln2_tRNA + 560 glu1_tRNA + 760 gly1_tRNA + 20 glyT_tRNA + 13800 H+ + 100 hisR_tRNA + 500 ile1_tRNA + 340 leu1_tRNA + 100 leu2_tRNA + 100 leuU_tRNA + 20 leuZ_tRNA + 200 lys1_tRNA + 240 met1_tRNA + 34600 mg2 + 200 phe1_tRNA + 13800 Phosphate + 220 pro1_tRNA + 20 pro2_tRNA + 80 proM_tRNA + rib_70_elo2_b3251_20_cplx + 180 ser1_tRNA + 100 ser2_tRNA + 20 ser3_tRNA + 20 serT_tRNA + 120 serV_tRNA + 200 thr1_tRNA + 60 thr2_tRNA + 20 thr3_tRNA + 100 tyr1_tRNA + 340 val1_tRNA + 60 val2_tRNA + 300 val3_tRNA. tl_elo_b3251_20_rib2, no gene assigned.
- 155 EF-G.GTP + 18 EF-Tu.GTP.ala1-tRNA + 3 EF-Tu.GTP.ala2-tRNA + 5 EF-Tu.GTP.arg1-tRNA + 3 EF-Tu.GTP.asn1-tRNA + 5 EF-Tu.GTP.asp1-tRNA + EF-Tu.GTP.cysT-tRNA + 4 EF-Tu.GTP.gln1-tRNA + 4 EF-Tu.GTP.gln2-tRNA + 17 EF-Tu.GTP.glu1-tRNA + 7 EF-Tu.GTP.gly1-tRNA + EF-Tu.GTP.glyT-tRNA + EF-Tu.GTP.hisR-tRNA + 13 EF-Tu.GTP.ile1-tRNA + 6 EF-Tu.GTP.leu1-tRNA + 8 EF-Tu.GTP.lys1-tRNA + 8 EF-Tu.GTP.met1-tRNA + 4 EF-Tu.GTP.phe1-tRNA + 5 EF-Tu.GTP.pro1-tRNA + 3 EF-Tu.GTP.pro2-tRNA + 4 EF-Tu.GTP.proM-tRNA + 4 EF-Tu.GTP.ser1-tRNA + 2 EF-Tu.GTP.ser2-tRNA + 2 EF-Tu.GTP.serT-tRNA + 5 EF-Tu.GTP.serV-tRNA + 4 EF-Tu.GTP.thr1-tRNA + EF-Tu.GTP.thr2-tRNA + 2 EF-Tu.GTP.tyr1-tRNA + 7 EF-Tu.GTP.val1-tRNA + 4 EF-Tu.GTP.val2-tRNA + 4 EF-Tu.GTP.val3-tRNA + 775 mg2 + rib_ini_b3255_1 -> rib_70_elo1_b3255_1_cplx. tl_elo_b3255_1_rib1, no gene assigned.
- 154 H2O + rib_70_elo1_b3255_1_cplx -> 154 EF-G.GDP + 154 EF-Tu.GDP + 18 ala1_tRNA + 3 ala2_tRNA + 5 arg1_tRNA + 3 asn1_tRNA + 5 asp1_tRNA + cysT_tRNA + fmet_tRNA + 4 gln1_tRNA + 4 gln2_tRNA + 16 glu1_tRNA + 7 gly1_tRNA + glyT_tRNA + 308 H+ + hisR_tRNA + 13 ile1_tRNA + 6 leu1_tRNA + 8 lys1_tRNA + 8 met1_tRNA + 775 mg2 + 4 phe1_tRNA + 308 Phosphate + 5 pro1_tRNA + 3 pro2_tRNA + 4 proM_tRNA + rib_70_elo2_b3255_1_cplx + 4 ser1_tRNA + 2 ser2_tRNA + 2 serT_tRNA + 5 serV_tRNA + 4 thr1_tRNA + thr2_tRNA + 2 tyr1_tRNA + 7 val1_tRNA + 4 val2_tRNA + 4 val3_tRNA. tl_elo_b3255_1_rib2, no gene assigned.
- 620 EF-G.GTP + 72 EF-Tu.GTP.ala1-tRNA + 12 EF-Tu.GTP.ala2-tRNA + 20 EF-Tu.GTP.arg1-tRNA + 12 EF-Tu.GTP.asn1-tRNA + 20 EF-Tu.GTP.asp1-tRNA + 4 EF-Tu.GTP.cysT-tRNA + 16 EF-Tu.GTP.gln1-tRNA + 16 EF-Tu.GTP.gln2-tRNA + 68 EF-Tu.GTP.glu1-tRNA + 28 EF-Tu.GTP.gly1-tRNA + 4 EF-Tu.GTP.glyT-tRNA + 4 EF-Tu.GTP.hisR-tRNA + 52 EF-Tu.GTP.ile1-tRNA + 24 EF-Tu.GTP.leu1-tRNA + 32 EF-Tu.GTP.lys1-tRNA + 32 EF-Tu.GTP.met1-tRNA + 16 EF-Tu.GTP.phe1-tRNA + 20 EF-Tu.GTP.pro1-tRNA + 12 EF-Tu.GTP.pro2-tRNA + 16 EF-Tu.GTP.proM-tRNA + 16 EF-Tu.GTP.ser1-tRNA + 8 EF-Tu.GTP.ser2-tRNA + 8 EF-Tu.GTP.serT-tRNA + 20 EF-Tu.GTP.serV-tRNA + 16 EF-Tu.GTP.thr1-tRNA + 4 EF-Tu.GTP.thr2-tRNA + 8 EF-Tu.GTP.tyr1-tRNA + 28 EF-Tu.GTP.val1-tRNA + 16 EF-Tu.GTP.val2-tRNA + 16 EF-Tu.GTP.val3-tRNA + 3100 mg2 + rib_ini_b3255_4 -> rib_70_elo1_b3255_4_cplx. tl_elo_b3255_4_rib1, no gene assigned.
- 616 H2O + rib_70_elo1_b3255_4_cplx -> 616 EF-G.GDP + 616 EF-Tu.GDP + 72 ala1_tRNA + 12 ala2_tRNA + 20 arg1_tRNA + 12 asn1_tRNA + 20 asp1_tRNA + 4 cysT_tRNA + 4 fmet_tRNA + 16 gln1_tRNA + 16 gln2_tRNA + 64 glu1_tRNA + 28 gly1_tRNA + 4 glyT_tRNA + 1232 H+ + 4 hisR_tRNA + 52 ile1_tRNA + 24 leu1_tRNA + 32 lys1_tRNA + 32 met1_tRNA + 3100 mg2 + 16 phe1_tRNA + 1232 Phosphate + 20 pro1_tRNA + 12 pro2_tRNA + 16 proM_tRNA + rib_70_elo2_b3255_4_cplx + 16 ser1_tRNA + 8 ser2_tRNA + 8 serT_tRNA + 20 serV_tRNA + 16 thr1_tRNA + 4 thr2_tRNA + 8 tyr1_tRNA + 28 val1_tRNA + 16 val2_tRNA + 16 val3_tRNA. tl_elo_b3255_4_rib2, no gene assigned.
- 1395 EF-G.GTP + 162 EF-Tu.GTP.ala1-tRNA + 27 EF-Tu.GTP.ala2-tRNA + 45 EF-Tu.GTP.arg1-tRNA + 27 EF-Tu.GTP.asn1-tRNA + 45 EF-Tu.GTP.asp1-tRNA + 9 EF-Tu.GTP.cysT-tRNA + 36 EF-Tu.GTP.gln1-tRNA + 36 EF-Tu.GTP.gln2-tRNA + 153 EF-Tu.GTP.glu1-tRNA + 63 EF-Tu.GTP.gly1-tRNA + 9 EF-Tu.GTP.glyT-tRNA + 9 EF-Tu.GTP.hisR-tRNA + 117 EF-Tu.GTP.ile1-tRNA + 54 EF-Tu.GTP.leu1-tRNA + 72 EF-Tu.GTP.lys1-tRNA + 72 EF-Tu.GTP.met1-tRNA + 36 EF-Tu.GTP.phe1-tRNA + 45 EF-Tu.GTP.pro1-tRNA + 27 EF-Tu.GTP.pro2-tRNA + 36 EF-Tu.GTP.proM-tRNA + 36 EF-Tu.GTP.ser1-tRNA + 18 EF-Tu.GTP.ser2-tRNA + 18 EF-Tu.GTP.serT-tRNA + 45 EF-Tu.GTP.serV-tRNA + 36 EF-Tu.GTP.thr1-tRNA + 9 EF-Tu.GTP.thr2-tRNA + 18 EF-Tu.GTP.tyr1-tRNA + 63 EF-Tu.GTP.val1-tRNA + 36 EF-Tu.GTP.val2-tRNA + 36 EF-Tu.GTP.val3-tRNA + 6975 mg2 + rib_ini_b3255_9 -> rib_70_elo1_b3255_9_cplx. tl_elo_b3255_9_rib1, no gene assigned.
- 1386 H2O + rib_70_elo1_b3255_9_cplx -> 1386 EF-G.GDP + 1386 EF-Tu.GDP + 162 ala1_tRNA + 27 ala2_tRNA + 45 arg1_tRNA + 27 asn1_tRNA + 45 asp1_tRNA + 9 cysT_tRNA + 9 fmet_tRNA + 36 gln1_tRNA + 36 gln2_tRNA + 144 glu1_tRNA + 63 gly1_tRNA + 9 glyT_tRNA + 2772 H+ + 9 hisR_tRNA + 117 ile1_tRNA + 54 leu1_tRNA + 72 lys1_tRNA + 72 met1_tRNA + 6975 mg2 + 36 phe1_tRNA + 2772 Phosphate + 45 pro1_tRNA + 27 pro2_tRNA + 36 proM_tRNA + rib_70_elo2_b3255_9_cplx + 36 ser1_tRNA + 18 ser2_tRNA + 18 serT_tRNA + 45 serV_tRNA + 36 thr1_tRNA + 9 thr2_tRNA + 18 tyr1_tRNA + 63 val1_tRNA + 36 val2_tRNA + 36 val3_tRNA. tl_elo_b3255_9_rib2, no gene assigned.
- 5824 EF-G.GTP + 455 EF-Tu.GTP.ala1-tRNA + 130 EF-Tu.GTP.ala2-tRNA + 377 EF-Tu.GTP.arg1-tRNA + 234 EF-Tu.GTP.asn1-tRNA + 273 EF-Tu.GTP.asp1-tRNA + 104 EF-Tu.GTP.cysT-tRNA + 130 EF-Tu.GTP.gln1-tRNA + 52 EF-Tu.GTP.gln2-tRNA + 455 EF-Tu.GTP.glu1-tRNA + 559 EF-Tu.GTP.gly1-tRNA + 156 EF-Tu.GTP.hisR-tRNA + 559 EF-Tu.GTP.ile1-tRNA + 273 EF-Tu.GTP.leu1-tRNA + 13 EF-Tu.GTP.leu2-tRNA + 52 EF-Tu.GTP.leuU-tRNA + 13 EF-Tu.GTP.leuW-tRNA + 13 EF-Tu.GTP.leuZ-tRNA + 325 EF-Tu.GTP.lys1-tRNA + 169 EF-Tu.GTP.met1-tRNA + 182 EF-Tu.GTP.phe1-tRNA + 195 EF-Tu.GTP.pro1-tRNA + 52 EF-Tu.GTP.pro2-tRNA + 26 EF-Tu.GTP.proM-tRNA + 104 EF-Tu.GTP.ser1-tRNA + 26 EF-Tu.GTP.ser2-tRNA + 13 EF-Tu.GTP.ser3-tRNA + 26 EF-Tu.GTP.serT-tRNA + 65 EF-Tu.GTP.serV-tRNA + 130 EF-Tu.GTP.thr1-tRNA + 39 EF-Tu.GTP.thr2-tRNA + 13 EF-Tu.GTP.thr3-tRNA + 13 EF-Tu.GTP.thrU-tRNA + 13 EF-Tu.GTP.trpT-tRNA + 195 EF-Tu.GTP.tyr1-tRNA + 208 EF-Tu.GTP.val1-tRNA + 65 EF-Tu.GTP.val2-tRNA + 117 EF-Tu.GTP.val3-tRNA + 29120 mg2 + rib_ini_b3256_13 -> rib_70_elo1_b3256_13_cplx. tl_elo_b3256_13_rib1, no gene assigned.
- 5811 H2O + rib_70_elo1_b3256_13_cplx -> 5811 EF-G.GDP + 5811 EF-Tu.GDP + 455 ala1_tRNA + 130 ala2_tRNA + 377 arg1_tRNA + 234 asn1_tRNA + 273 asp1_tRNA + 104 cysT_tRNA + 13 fmet_tRNA + 130 gln1_tRNA + 52 gln2_tRNA + 455 glu1_tRNA + 559 gly1_tRNA + 11622 H+ + 156 hisR_tRNA + 559 ile1_tRNA + 273 leu1_tRNA + 13 leu2_tRNA + 52 leuU_tRNA + 13 leuW_tRNA + 13 leuZ_tRNA + 312 lys1_tRNA + 169 met1_tRNA + 29120 mg2 + 182 phe1_tRNA + 11622 Phosphate + 195 pro1_tRNA + 52 pro2_tRNA + 26 proM_tRNA + rib_70_elo2_b3256_13_cplx + 104 ser1_tRNA + 26 ser2_tRNA + 13 ser3_tRNA + 26 serT_tRNA + 65 serV_tRNA + 130 thr1_tRNA + 39 thr2_tRNA + 13 thr3_tRNA + 13 thrU_tRNA + 13 trpT_tRNA + 195 tyr1_tRNA + 208 val1_tRNA + 65 val2_tRNA + 117 val3_tRNA. tl_elo_b3256_13_rib2, no gene assigned.
- 448 EF-G.GTP + 35 EF-Tu.GTP.ala1-tRNA + 10 EF-Tu.GTP.ala2-tRNA + 29 EF-Tu.GTP.arg1-tRNA + 18 EF-Tu.GTP.asn1-tRNA + 21 EF-Tu.GTP.asp1-tRNA + 8 EF-Tu.GTP.cysT-tRNA + 10 EF-Tu.GTP.gln1-tRNA + 4 EF-Tu.GTP.gln2-tRNA + 35 EF-Tu.GTP.glu1-tRNA + 43 EF-Tu.GTP.gly1-tRNA + 12 EF-Tu.GTP.hisR-tRNA + 43 EF-Tu.GTP.ile1-tRNA + 21 EF-Tu.GTP.leu1-tRNA + EF-Tu.GTP.leu2-tRNA + 4 EF-Tu.GTP.leuU-tRNA + EF-Tu.GTP.leuW-tRNA + EF-Tu.GTP.leuZ-tRNA + 25 EF-Tu.GTP.lys1-tRNA + 13 EF-Tu.GTP.met1-tRNA + 14 EF-Tu.GTP.phe1-tRNA + 15 EF-Tu.GTP.pro1-tRNA + 4 EF-Tu.GTP.pro2-tRNA + 2 EF-Tu.GTP.proM-tRNA + 8 EF-Tu.GTP.ser1-tRNA + 2 EF-Tu.GTP.ser2-tRNA + EF-Tu.GTP.ser3-tRNA + 2 EF-Tu.GTP.serT-tRNA + 5 EF-Tu.GTP.serV-tRNA + 10 EF-Tu.GTP.thr1-tRNA + 3 EF-Tu.GTP.thr2-tRNA + EF-Tu.GTP.thr3-tRNA + EF-Tu.GTP.thrU-tRNA + EF-Tu.GTP.trpT-tRNA + 15 EF-Tu.GTP.tyr1-tRNA + 16 EF-Tu.GTP.val1-tRNA + 5 EF-Tu.GTP.val2-tRNA + 9 EF-Tu.GTP.val3-tRNA + 2240 mg2 + rib_ini_b3256_1 -> rib_70_elo1_b3256_1_cplx. tl_elo_b3256_1_rib1, no gene assigned.
- 447 H2O + rib_70_elo1_b3256_1_cplx -> 447 EF-G.GDP + 447 EF-Tu.GDP + 35 ala1_tRNA + 10 ala2_tRNA + 29 arg1_tRNA + 18 asn1_tRNA + 21 asp1_tRNA + 8 cysT_tRNA + fmet_tRNA + 10 gln1_tRNA + 4 gln2_tRNA + 35 glu1_tRNA + 43 gly1_tRNA + 894 H+ + 12 hisR_tRNA + 43 ile1_tRNA + 21 leu1_tRNA + leu2_tRNA + 4 leuU_tRNA + leuW_tRNA + leuZ_tRNA + 24 lys1_tRNA + 13 met1_tRNA + 2240 mg2 + 14 phe1_tRNA + 894 Phosphate + 15 pro1_tRNA + 4 pro2_tRNA + 2 proM_tRNA + rib_70_elo2_b3256_1_cplx + 8 ser1_tRNA + 2 ser2_tRNA + ser3_tRNA + 2 serT_tRNA + 5 serV_tRNA + 10 thr1_tRNA + 3 thr2_tRNA + thr3_tRNA + thrU_tRNA + trpT_tRNA + 15 tyr1_tRNA + 16 val1_tRNA + 5 val2_tRNA + 9 val3_tRNA. tl_elo_b3256_1_rib2, no gene assigned.
- 11648 EF-G.GTP + 910 EF-Tu.GTP.ala1-tRNA + 260 EF-Tu.GTP.ala2-tRNA + 754 EF-Tu.GTP.arg1-tRNA + 468 EF-Tu.GTP.asn1-tRNA + 546 EF-Tu.GTP.asp1-tRNA + 208 EF-Tu.GTP.cysT-tRNA + 260 EF-Tu.GTP.gln1-tRNA + 104 EF-Tu.GTP.gln2-tRNA + 910 EF-Tu.GTP.glu1-tRNA + 1118 EF-Tu.GTP.gly1-tRNA + 312 EF-Tu.GTP.hisR-tRNA + 1118 EF-Tu.GTP.ile1-tRNA + 546 EF-Tu.GTP.leu1-tRNA + 26 EF-Tu.GTP.leu2-tRNA + 104 EF-Tu.GTP.leuU-tRNA + 26 EF-Tu.GTP.leuW-tRNA + 26 EF-Tu.GTP.leuZ-tRNA + 650 EF-Tu.GTP.lys1-tRNA + 338 EF-Tu.GTP.met1-tRNA + 364 EF-Tu.GTP.phe1-tRNA + 390 EF-Tu.GTP.pro1-tRNA + 104 EF-Tu.GTP.pro2-tRNA + 52 EF-Tu.GTP.proM-tRNA + 208 EF-Tu.GTP.ser1-tRNA + 52 EF-Tu.GTP.ser2-tRNA + 26 EF-Tu.GTP.ser3-tRNA + 52 EF-Tu.GTP.serT-tRNA + 130 EF-Tu.GTP.serV-tRNA + 260 EF-Tu.GTP.thr1-tRNA + 78 EF-Tu.GTP.thr2-tRNA + 26 EF-Tu.GTP.thr3-tRNA + 26 EF-Tu.GTP.thrU-tRNA + 26 EF-Tu.GTP.trpT-tRNA + 390 EF-Tu.GTP.tyr1-tRNA + 416 EF-Tu.GTP.val1-tRNA + 130 EF-Tu.GTP.val2-tRNA + 234 EF-Tu.GTP.val3-tRNA + 58240 mg2 + rib_ini_b3256_26 -> rib_70_elo1_b3256_26_cplx. tl_elo_b3256_26_rib1, no gene assigned.
- 11622 H2O + rib_70_elo1_b3256_26_cplx -> 11622 EF-G.GDP + 11622 EF-Tu.GDP + 910 ala1_tRNA + 260 ala2_tRNA + 754 arg1_tRNA + 468 asn1_tRNA + 546 asp1_tRNA + 208 cysT_tRNA + 26 fmet_tRNA + 260 gln1_tRNA + 104 gln2_tRNA + 910 glu1_tRNA + 1118 gly1_tRNA + 23244 H+ + 312 hisR_tRNA + 1118 ile1_tRNA + 546 leu1_tRNA + 26 leu2_tRNA + 104 leuU_tRNA + 26 leuW_tRNA + 26 leuZ_tRNA + 624 lys1_tRNA + 338 met1_tRNA + 58240 mg2 + 364 phe1_tRNA + 23244 Phosphate + 390 pro1_tRNA + 104 pro2_tRNA + 52 proM_tRNA + rib_70_elo2_b3256_26_cplx + 208 ser1_tRNA + 52 ser2_tRNA + 26 ser3_tRNA + 52 serT_tRNA + 130 serV_tRNA + 260 thr1_tRNA + 78 thr2_tRNA + 26 thr3_tRNA + 26 thrU_tRNA + 26 trpT_tRNA + 390 tyr1_tRNA + 416 val1_tRNA + 130 val2_tRNA + 234 val3_tRNA. tl_elo_b3256_26_rib2, no gene assigned.
- 79 EF-G.GTP + 7 EF-Tu.GTP.ala1-tRNA + 4 EF-Tu.GTP.ala2-tRNA + 4 EF-Tu.GTP.arg1-tRNA + 5 EF-Tu.GTP.asp1-tRNA + 2 EF-Tu.GTP.cysT-tRNA + EF-Tu.GTP.gln1-tRNA + 3 EF-Tu.GTP.glu1-tRNA + 3 EF-Tu.GTP.gly1-tRNA + EF-Tu.GTP.glyT-tRNA + EF-Tu.GTP.glyU-tRNA + EF-Tu.GTP.hisR-tRNA + 4 EF-Tu.GTP.ile1-tRNA + 8 EF-Tu.GTP.leu1-tRNA + EF-Tu.GTP.leu2-tRNA + EF-Tu.GTP.leuU-tRNA + 2 EF-Tu.GTP.leuZ-tRNA + 2 EF-Tu.GTP.lys1-tRNA + 2 EF-Tu.GTP.met1-tRNA + 6 EF-Tu.GTP.phe1-tRNA + 2 EF-Tu.GTP.pro1-tRNA + EF-Tu.GTP.proL-tRNA + EF-Tu.GTP.proM-tRNA + EF-Tu.GTP.ser2-tRNA + 2 EF-Tu.GTP.thr1-tRNA + EF-Tu.GTP.thr2-tRNA + EF-Tu.GTP.thr3-tRNA + 4 EF-Tu.GTP.trpT-tRNA + 3 EF-Tu.GTP.tyr1-tRNA + 2 EF-Tu.GTP.val1-tRNA + 3 EF-Tu.GTP.val3-tRNA + 395 mg2 + rib_ini_b3257_1 -> rib_70_elo1_b3257_1_cplx. tl_elo_b3257_1_rib1, no gene assigned.